One subsystem of Gut microbiome atlas model msp_1639, a genome-scale metabolic model of Desulfovibrio sp. An276 (metagenomic species pangenome msp_1639): 6 reactions.
The model file names no subsystems; reactions are grouped by the subsystem or pathway that their identifiers have in BiGG, VMH, KEGG or MetaCyc, so a group may be only a fragment of its pathway.

- Ribose 1-phosphate <=> ribose-5-phosphate in the cytosol. D-Ribose 1,5-phosphomutase (EC 5.4.2.2, 5.4.2.7), no gene assigned.
- ATP + ribose-5-phosphate => AMP + PRPP in the cytosol. ATP:D-ribose-5-phosphate pyrophosphotransferase (EC 2.7.6.1), no gene assigned.
- D-Ribulose5-phosphate <=> D-Xylulose5-phosphate in the cytosol. D-Ribulose-5-phosphate 3-epimerase (EC 5.1.3.1), no gene assigned.
- Glyceraldehyde3-phosphate + Sedoheptulose7-phosphate => ribose-5-phosphate + D-Xylulose5-phosphate in the cytosol. Sedoheptulose-7-phosphate:D-glyceraldehyde-3-phosphate (EC 2.2.1.1), no gene assigned.
- H2O + 6-phospho-D-glucono-1-5-lactone => H+ + 6-Phospho-D-gluconate in the cytosol. 6-Phospho-D-glucono-1,5-lactone lactonohydrolase (EC 3.1.1.31), no gene assigned.
- ATP + Glycerate => ADP + 2-Phospho-D-glycerate in the cytosol. glycerate kinase (EC 2.7.1.31), no gene assigned.

Subsystem: Pentose phosphate pathway